One subsystem of Model Exported from COBRA Toolbox (emilpaulitz/PCM), a genome-scale metabolic model of an organism or community that the file does not name: 6 reactions and 19 genes.

1. glutathione:dehydroascorbate oxidoreductase, EC 1.8.5.1
   2 Glutathione + Dehydroascorbate => Ascorbate + Glutathione disulfide  (chloroplast)
   Genes: DHAR2
   Note: Imported from aragem model, gpr from Uniprot

2. GDP-beta-L-galactose:hexose 1-phosphate guanylyltransferase, EC 2.7.7.69
   D-Mannose 1-phosphate + GDP-L-galactose => beta-L-Galactose 1-phosphate + GDP-mannose  (chloroplast)
   Genes: Potri.001G355600 or Potri.011G087200 or Potri.017G126100
   Note: Evidence and GPR from Uniprot or BRENDA

3. beta-L-galactose-1-phosphate phosphohydrolase, EC 3.1.3.93
   H2O, water + beta-L-Galactose 1-phosphate => Orthophosphate + 2 H+, proton + L-Galactose  (chloroplast)
   Genes: LOC102589172
   Note: Imported from aragem model, gpr from Uniprot

4. ATP:D-glucuronate 1-phosphotransferase, EC 2.7.1.43
   Adenosine 5-triphosphate + H+, proton + D-Glucuronate => Adenosine 5-diphosphate + D-Glucuronate 1-phosphate  (chloroplast)
   Genes: Potri.001G343400
   Note: Evidence and GPR from Uniprot or BRENDA

5. UDP-glucose:NAD+ 6-oxidoreductase, EC 1.1.1.22
   H2O, water + 2 Nicotinamide adenine dinucleotide + UDP-Glucose => 2 Nicotinamide adenine dinucleotide - reduced + UDP-glucuronate  (chloroplast)
   Genes: Potri.008G094300 or Potri.010G159800 or Potri.017G092000 or Potri.004G118600
   Note: Evidence and GPR from Uniprot or BRENDA

6. UDP-glucuronate 4-epimerase, EC 5.1.3.6
   UDP-glucuronate <=> UDP-D-galacturonate  (chloroplast)
   Genes: Potri.006G178500 or Potri.002G116800 or Potri.002G146500 or Potri.001G320000 or Potri.014G068400 or Potri.003G114600 or Potri.018G100400 or Potri.012G128200 or Potri.017G059100
   Note: Evidence and GPR from Uniprot or BRENDA

Subsystem: Ascorbate and aldarate metabolism